S. aureus iSB619 (zakandrewking/Theseus): Reactions with no subsystem (part 2 of 2)
Organism: Staphylococcus aureus subsp. aureus N315
236 reactions and 263 genes.

- Acetyl-CoA + Dodecanoyl-CoA (n-C12:0CoA) <-> 3-Oxotetradecanoyl-CoA + CoA in the cytosol. acetyl-CoA C-acyltransferase (dodecanoyl-CoA) (r) (EC 2.3.1.16), encoded by SA0223 or SA0534.
- Acetyl-CoA + 17 H+ + 6 Malonyl-CoA + 12 NADPH -> 6 CO2 + 7 CoA + 5 H2O + 12 NADP+ + tetradecanoate (n-C14:0) in the cytosol. b-ketoacyl synthetase (n-C14:0) (EC 2.3.1.41), encoded by SA0842 and SA0843.
- Acetyl-CoA + 26 H+ + 9 Malonyl-CoA + 18 NADPH -> 9 CO2 + 10 CoA + Fatty Acid (C20:0) + 8 H2O + 18 NADP+ in the cytosol. b-ketoacyl synthetase (C20:0) (EC 2.3.1.41), encoded by SA0842 and SA0843.
- Acetyl-CoA + Maltose -> Acetyl-maltose + CoA in the cytosol. maltose O-acetyltransferase (EC 2.3.1.79), encoded by SA2342.
- H2O + Pyruvate + Ubiquinone-8 -> Acetate + CO2 + Ubiquinol-8 in the cytosol. pyruvate oxidase (EC 1.2.2.2), encoded by SA2327.
- 2-Oxoglutarate + CoA + Oxidized ferredoxin + H+ -> CO2 + Reduced ferredoxin + Succinyl-CoA in the cytosol. _2-oxoglutarate synthase (rev) (EC 1.2.7.3), encoded by SA1131 and SA1132.
- ADPribose + H2O -> AMP + 2 H+ + alpha-D-Ribose 5-phosphate in the cytosol. ADPribose diphosphatase (EC 3.6.1.13), encoded by SA1330.
- ATP + alpha-D-Ribose 5-phosphate <-> AMP + H+ + 5-Phospho-alpha-D-ribose 1-diphosphate in the cytosol. phosphoribosylpyrophosphate synthetase (EC 2.7.6.1), encoded by SA0458.
- alpha-D-Ribose 5-phosphate <-> D-Ribulose 5-phosphate in the cytosol. ribose-5-phosphate isomerase (EC 5.3.1.6), encoded by SA2127.
- D-Ribulose 5-phosphate <-> D-Xylulose 5-phosphate in the cytosol. ribulose 5-phosphate 3-epimerase (EC 5.1.3.1), encoded by SA1065.
- D-Erythrose 4-phosphate + D-Xylulose 5-phosphate <-> D-Fructose 6-phosphate + Glyceraldehyde 3-phosphate in the cytosol. transketolase (EC 2.2.1.1), encoded by SA1177.
- D-Fructose 6-phosphate + L-Glutamine -> D-Glucosamine 6-phosphate + L-Glutamate in the cytosol. glutamine-fructose-6-phosphate transaminase (EC 2.6.1.16), encoded by SA1959.
- ATP + D-Fructose 6-phosphate -> ADP + D-Fructose 1,6-bisphosphate + H+ in the cytosol. phosphofructokinase (EC 2.7.1.11), encoded by SA1521.
- D-Fructose 1,6-bisphosphate <-> Dihydroxyacetone phosphate + Glyceraldehyde 3-phosphate in the cytosol. fructose-bisphosphate aldolase (EC 4.1.2.13), encoded by (SA1927) or (SA2399).
- Glycerol 3-phosphate + NADP+ <-> Dihydroxyacetone phosphate + H+ + NADPH in the cytosol. glycerol-3-phosphate dehydrogenase (NADP) (EC 1.1.1.94), encoded by SA1306.
- D-Tagatose 1,6-biphosphate <-> Dihydroxyacetone phosphate + Glyceraldehyde 3-phosphate in the cytosol. Tagatose-bisphosphate aldolase (EC 4.1.2.40), encoded by SA1994.
- Dihydroxyacetone phosphate <-> Glyceraldehyde 3-phosphate in the cytosol. triose-phosphate isomerase (EC 5.3.1.1), encoded by SA0729.
- Glyceraldehyde 3-phosphate + NAD+ + Phosphate <-> 3-Phospho-D-glyceroyl phosphate + H+ + NADH in the cytosol. glyceraldehyde-3-phosphate dehydrogenase (EC 1.2.1.12), encoded by (SA0727) or (SA1510).
- 3-Phospho-D-glycerate + ATP <-> 3-Phospho-D-glyceroyl phosphate + ADP in the cytosol. phosphoglycerate kinase (EC 2.7.2.3), encoded by SA0728.
- Glyceraldehyde 3-phosphate + Sedoheptulose 7-phosphate <-> D-Erythrose 4-phosphate + D-Fructose 6-phosphate in the cytosol. transaldolase (EC 2.2.1.2), encoded by SA1599.
- D-Glucose 6-phosphate <-> D-Fructose 6-phosphate in the cytosol. glucose-6-phosphate isomerase (EC 5.3.1.9), encoded by SA0823.
- D-Fructose 1,6-bisphosphate + H2O -> D-Fructose 6-phosphate + Phosphate in the cytosol. fructose-bisphosphatase (EC 3.1.3.11), encoded by SA2304.
- alpha-D-Ribose 5-phosphate + Uracil <-> H2O + Pseudouridine 5'-phosphate in the cytosol. yUMP synthetase (EC 4.2.1.70), encoded by (SA1324) or (SA1574 and SA2018) or (SA1114).
- Agmatine + H2O -> Putrescine + Urea in the cytosol. agmatinase (EC 3.5.3.11), encoded by SA1968.
- 2-Amino-4-hydroxy-6-(erythro-1,2,3-trihydroxypropyl)dihydropteridine triphosphate + 3 H2O -> Dihydroneopterin + 2 H+ + 3 Phosphate in the cytosol. alkaline phosphatase (Dihydroneopterin) (EC 3.1.3.1), encoded by SA2420.
- Dihydroneopterin -> 6-hydroxymethyl dihydropterin + Glycolaldehyde in the cytosol. dihydroneopterin aldolase, encoded by SA0473.
- N-Acetyl-D-muramoyl-L-alanine + H2O -> N-Acetyl-D-muramoate + L-Alanine in the cytosol. N-acetylmuramoyl-L-alanine amidase (EC 3.5.1.28), encoded by SA2437 or SA1458 or SA2100 or SA0905.
- L-Alanine <-> D-Alanine in the cytosol. alanine racemase (EC 5.1.1.1), encoded by SA1874 or SA1231.
- N-Acetyl-D-glucosamine + 25 D-Alanine + 25 ATP + 25 CDPglycerol + UDP-N-acetyl-D-mannosamine -> 25 AMP + 25 CMP + glycerol teichoic acid (n=25), unlinked, D-ala substituted + 26 H+ + 25 Diphosphate + UDP in the cytosol. glycerol techoic acid synthesis (D-ala, n=25), encoded by (SA0594) and (SA0244) and (SA0795) and (SA0793) and (SA0796) and (SA0595 or SA0243) and (SA0597) and (SA0593) and (SA0596) and (SA0522 or SA0523) and (SA0592) and (SA0794).
- 2 glycerol teichoic acid (n=25), unlinked, unsubstituted + 2 glycerol teichoic acid (n=25), unlinked, D-ala substituted + 2 glycerol teichoic acid (n=25), unlinked, glucose substituted -> Glucosyl Phosphoglycerol (SA) in the cytosol. Glucosyl Phosphoglycerol Combination (SA), no gene assigned.
- L-Alanine + ATP + tRNA(Ala) -> L-Alanyl-tRNA(Ala) + AMP + Diphosphate in the cytosol. Alanyl-tRNA synthetase (EC 6.1.1.7), encoded by SA1446.
- N-Acetyl-D-mannosamine 6-phosphate <-> N-Acetyl-D-glucosamine 6-phosphate in the cytosol. N-acetylmannosamine 6-phosphate epimerase (EC 5.1.3.9), encoded by SA0307.
- L-Asparagine + ATP + tRNA(Asn) -> AMP + L-Asparaginyl-tRNA(Asn) + Diphosphate in the cytosol. Asparaginyl-tRNA synthetase (EC 6.1.1.22), encoded by SA1287.
- L-Aspartate + H+ -> beta-Alanine + CO2 in the cytosol. aspartate 1-decarboxylase (EC 4.1.1.11), encoded by SA2390.
- L-Aspartate + ATP -> 4-Phospho-L-aspartate + ADP in the cytosol. aspartate kinase, irreversible (EC 2.7.2.4), encoded by (SA1163) or (SA1225).
- L-Aspartate + ATP + tRNA(Asp) -> AMP + L-Aspartyl-tRNA(Asp) + Diphosphate in the cytosol. Aspartyl-tRNA synthetase (EC 6.1.1.12), encoded by SA1456.
- ATP + H2O -> ADP + H+ + Phosphate in the cytosol. ATP maintenance requirement (EC 3.6.1.15, 3.6.1.3, 3.6.1.5), no gene assigned.
- ATP + Biotin + H+ -> Biotinyl-5'-AMP + Diphosphate in the cytosol. biotin-[acetyl-CoA-carboxylase] ligase (EC 6.3.4.15), encoded by SA1289.
- Coproporphyrinogen III + 2 H+ + O2 -> 2 CO2 + 2 H2O + Protoporphyrinogen IX in the cytosol. coproporphyrinogen oxidase (O2 required) (EC 1.3.3.3), encoded by SA1412.
- ATP + Ammonium + UTP -> ADP + CTP + 2 H+ + Phosphate in the cytosol. CTP synthase (NH3) (EC 6.3.4.2), encoded by SA1929.
- ATP + L-Cysteine + tRNA(Cys) -> AMP + L-Cysteinyl-tRNA(Cys) + Diphosphate in the cytosol. Cysteinyl-tRNA synthetase (EC 6.1.1.16), encoded by SA0488.
- 2 H+ [cytosol] + 0.5 O2 [cytosol] + Ubiquinol-8 [cytosol] -> 2 H+ [extraorganism] + H2O [cytosol] + Ubiquinone-8 [cytosol]. cytochrome oxidase bd (ubiquinol-8: 2 protons), encoded by (SA0913) and (SA0910) and (SA0911) and (SA0937) and (SA0912) and (SA0938).
- 0.02 1,2-Daicylglycerol (Saureus) + ATP -> ADP + H+ + 0.02 phosphatidate (Saureus) in the cytosol. Diacylglycerol kinase (EC 2.7.1.107), encoded by SA1398.
- meso-2,6-Diaminoheptanedioate + H+ -> CO2 + L-Lysine in the cytosol. diaminopimelate decarboxylase (EC 4.1.1.20), encoded by (SA1232) or (SA0119).
- ATP + L-Lysine + tRNA(Lys) -> AMP + L-Lysine-tRNA (Lys) + Diphosphate in the cytosol. Lysyl-tRNA synthetase (EC 6.1.1.6), encoded by SA0475.
- dCMP + H+ + H2O <-> dUMP + Ammonium in the cytosol. dCMP deaminase (EC 3.5.4.12), encoded by SA1417.
- ATP + dGMP <-> ADP + dGDP in the cytosol. deoxyguanylate kinase (dGMP:ATP) (EC 2.7.4.8), encoded by SA1052.
- (R)-2,3-Dihydroxy-3-methylbutanoate -> 3-Methyl-2-oxobutanoate + H2O in the cytosol. dihydroxy-acid dehydratase (2,3-dihydroxy-3-methylbutanoate) (EC 4.2.1.9), encoded by SA1858.
- 1,4-Dihydroxy-2-naphthoate + all-trans-Octaprenyl diphosphate -> 2-Demethylmenaquinone 8 + CO2 + H+ + Diphosphate in the cytosol. _1,4-dihydroxy-2-naphthoate octaprenyltransferase, encoded by SA0894.
- (S)-Dihydroorotate + Menaquinone 8 -> Menaquinol 8 + Orotate in the cytosol. dihydroorotic acid (menaquinone-8) (EC 1.3.3.1), encoded by SA2375.
- 2,5-Diamino-6-hydroxy-4-(5'-phosphoribosylamino)-pyrimidine + H+ + H2O -> 5-Amino-6-(5'-phosphoribosylamino)uracil + Ammonium in the cytosol. diaminohydroxyphosphoribosylaminopyrimidine deaminase (EC 3.5.4.26), encoded by SA1589.
- 2-Amino-4-hydroxy-6-(erythro-1,2,3-trihydroxypropyl)dihydropteridine triphosphate + H2O -> Dihydroneopterin monophosphate + H+ + Diphosphate in the cytosol. Dihydroneopterin triphosphate pyrophosphatase (EC 3.6.1.67), encoded by SA1313.
- Dihydroneopterin monophosphate + H2O -> Dihydroneopterin + Phosphate in the cytosol. Dihydroneopterin monophosphate dephosphorylase (EC 3.6.1, 3.6.1.-), encoded by SA1313.
- ATP + Deoxyribose -> 2-Deoxy-D-ribose 5-phosphate + ADP + H+ in the cytosol. Deoxyribokinase (EC 2.7.1.15), encoded by SA0258.
- 2-Deoxy-D-ribose 5-phosphate -> Acetaldehyde + Glyceraldehyde 3-phosphate in the cytosol. deoxyribose-phosphate aldolase (EC 4.1.2.4), encoded by (SA0133) or (SA1939).
- 2-Deoxy-D-ribose 1-phosphate <-> 2-Deoxy-D-ribose 5-phosphate in the cytosol. phosphopentomutase 2 (deoxyribose) (EC 5.4.2.7), encoded by SA0134.
- D-Glycerate 2-phosphate <-> H2O + Phosphoenolpyruvate in the cytosol. enolase (EC 4.2.1.11), encoded by SA0731.
- ADP + H+ + Phosphoenolpyruvate -> ATP + Pyruvate in the cytosol. pyruvate kinase (EC 2.7.1.40), encoded by SA1520.
- ATP [cytosol] + Fe2+ [extraorganism] + H2O [cytosol] -> ADP [cytosol] + Fe2+ [cytosol] + H+ [cytosol] + Phosphate [cytosol]. iron (II) transport via ABC system, encoded by SA2337 or SA2369.
- Fe2+ + Protoporphyrin -> 2 H+ + Protoheme in the cytosol. Ferrochelatase (EC 4.99.1.1), encoded by SA1651.
- Fe2+ + sirohydrochlorin -> 3 H+ + Siroheme in the cytosol. sirohydrochlorin ferrochelatase (EC 4.99.1.4), encoded by SA2412.
- H+ + NADPH + Riboflavin -> NADP+ + Reduced riboflavin in the cytosol. flavin reductase (EC 1.5.1.30), encoded by SA2311.
- H+ + NADH + Riboflavin -> NAD+ + Reduced riboflavin in the cytosol. flavin reductase (NAD) (EC 1.5.1.30), encoded by SA2311.
- Glycerol 3-phosphate + Ubiquinone-8 -> Dihydroxyacetone phosphate + Ubiquinol-8 in the cytosol. glycerol-3-phosphate dehydrogenase (ubiquinone-8) (EC 1.1.99.5), encoded by SA1142.
- D-Glucose 1-phosphate + H+ + UTP -> Diphosphate + UDPglucose in the cytosol. UTP-glucose-1-phosphate uridylyltransferase (irreversible) (EC 2.7.7.9), encoded by SA2288.
- N-Acetyl-D-glucosamine + 25 CDPglycerol + UDP-N-acetyl-D-mannosamine + 25 UDPglucose -> 25 CMP + glycerol teichoic acid (n=25), unlinked, glucose substituted + 51 H+ + 26 UDP in the cytosol. glycerol teichoic acid synthesis (n=25, glucose sub), encoded by (SA0594) and (SA0244) and (SA0595 or SA0243) and (SA0597) and (SA0593) and (SA0596) and (SA0523 or SA0522) and (SA0592).
- 30 H2O + 30 UDP-N-acetyl-D-galactosamine + 30 UDPglucose -> 60 H+ + minor teichoic acid (acetylgalactosamine glucose phosphate, n=30) + 30 UDP + 30 UMP in the cytosol. minor teichoic acid synthesis (n=30), encoded by (SA0594) and (SA0244) and (SA0595 or SA0243) and (SA0597) and (SA0593) and (SA0596) and (SA0522 or SA0523) and (SA0592).
- UDPglucose <-> UDPgalactose in the cytosol. UDPglucose 4-epimerase (EC 5.1.3.2), encoded by SA0123.
- D-Gluconate [extraorganism] + H+ [extraorganism] <-> D-Gluconate [cytosol] + H+ [cytosol]. D-gluconate transport via proton symport, reversible, encoded by SA2293.
- ATP + D-Gluconate -> 6-Phospho-D-gluconate + ADP + H+ in the cytosol. gluconokinase (EC 2.7.1.12), encoded by SA2294.
- ATP + D-Glucose 1-phosphate + H+ -> ADPglucose + Diphosphate in the cytosol. glucose-1-phosphate adenylyltransferase (EC 2.7.7.27), encoded by SA2288.
- D-Glyceraldehyde [extraorganism] <-> D-Glyceraldehyde [cytosol]. Glyceraldehyde facilitated diffusion, encoded by SA1140.
- H+ + Hydroxypyruvate + NADH <-> (R)-Glycerate + NAD+ in the cytosol. glycerate dehydrogenase (EC 1.1.1.29), encoded by SA2098.
- H2O [extraorganism] <-> H2O [cytosol]. H2O transport via diffusion, no gene assigned.
- Acetoacetyl-CoA + H+ + NADH <-> (S)-3-Hydroxybutanoyl-CoA + NAD+ in the cytosol. _3-hydroxyacyl-CoA dehydrogenase (acetoacetyl-CoA) (EC 1.1.1.35), encoded by SA0224.
- (S)-3-Hydroxybutanoyl-CoA <-> Crotonoyl-CoA + H2O in the cytosol. _3-hydroxyacyl-CoA dehydratase (3-hydroxybutanoyl-CoA) (EC 4.2.1.17), encoded by SA0224.
- CO2 + H2O <-> H+ + Bicarbonate in the cytosol. HCO3 equilibration reaction (EC 4.2.1.1), encoded by SA2287.
- 2 ATP + L-Glutamine + H2O + Bicarbonate -> 2 ADP + Carbamoyl phosphate + L-Glutamate + 2 H+ + Phosphate in the cytosol. carbamoyl-phosphate synthase (glutamine-hydrolysing) (EC 6.3.5.5), encoded by SA1046 and SA1045.
- L-Aspartate + Carbamoyl phosphate -> N-Carbamoyl-L-aspartate + H+ + Phosphate in the cytosol. aspartate carbamoyltransferase (EC 2.1.3.2), encoded by SA1043.
- ATP + D-Fructose -> ADP + D-Fructose 6-phosphate + H+ in the cytosol. hexokinase (D-fructose:ATP) (EC 2.7.1.1), encoded by SA1845.
- L-Histidine <-> Ammonium + Urocanate in the cytosol. histidase_r (EC 4.3.1.3), encoded by SA0008.
- H2O + Urocanate -> 4-Imidazolone-5-propanoate in the cytosol. urocanase (EC 4.2.1.49), encoded by SA2122.
- 4-Imidazolone-5-propanoate + H2O -> N-Formimidoyl-L-glutamate + H+ in the cytosol. imidazolonepropionase (EC 3.5.2.7), encoded by SA2121.
- N-Formimidoyl-L-glutamate + H+ + H2O -> Formamide + L-Glutamate in the cytosol. formimidoylglutamase (EC 3.5.3.8), encoded by SA2125.
- H2O + 4 Porphobilinogen -> Hydroxymethylbilane + 4 Ammonium in the cytosol. hydroxymethylbilane synthase (EC 4.3.1.8), encoded by SA1494.
- L-Homoserine + NADP+ <-> L-Aspartate 4-semialdehyde + H+ + NADPH in the cytosol. homoserine dehydrogenase (NADPH) (EC 1.1.1.3), encoded by SA1164.
- ATP + L-Homoserine -> ADP + H+ + O-Phospho-L-homoserine in the cytosol. homoserine kinase (EC 2.7.1.39), encoded by SA1166.
- H2O + O-Phospho-L-homoserine -> Phosphate + L-Threonine in the cytosol. threonine synthase (EC 4.2.3.1), encoded by SA1165.
- ATP + L-Threonine + tRNA(Thr) -> AMP + Diphosphate + L-Threonyl-tRNA(Thr) in the cytosol. Threonyl-tRNA synthetase (EC 6.1.1.3), encoded by SA1506.
- ATP + L-Isoleucine + tRNA(Ile) -> AMP + L-Isoleucyl-tRNA(Ile) + Diphosphate in the cytosol. Isoleucyl-tRNA synthetase (EC 6.1.1.5), encoded by SA1036.
- H2O + Maltose -> 2 D-Glucose in the cytosol. alpha-glucosidase (EC 3.2.1.20), encoded by SA1338.
- ATP + D-Glucose -> ADP + D-Glucose 6-phosphate + H+ in the cytosol. hexokinase (D-glucose:ATP) (EC 2.7.1.1), encoded by SA1377.
- D-Glucose 1-phosphate <-> D-Glucose 6-phosphate in the cytosol. phosphoglucomutase (EC 5.4.2.2), encoded by SA1965.
- L-Malate + Ubiquinone-8 -> Oxaloacetate + Ubiquinol-8 in the cytosol. Malate dehydrogenase (ubiquinone 8 as acceptor) (EC 1.1.99.16), encoded by SA2155.
- H+ + NADH + Ubiquinone-8 -> NAD+ + Ubiquinol-8 in the cytosol. NADH dehydrogenase (ubiquinone-8 ) (EC 1.6.5.3), encoded by SA0813 and SA1598 and SA0799 and SA0802 and SA0411 and SA0578.
- 4.5 H+ [cytosol] + NADH [cytosol] + Ubiquinone-8 [cytosol] -> 3.5 H+ [extraorganism] + NAD+ [cytosol] + Ubiquinol-8 [cytosol]. NADH dehydrogenase (ubiquinone-8 & 3.5 protons) (EC 1.6.5.3), encoded by SA0813 and SA1598 and SA0799 and SA0802 and SA0411 and SA0578.
- ATP + NAD+ -> ADP + H+ + NADP+ in the cytosol. NAD kinase (EC 2.7.1.23), encoded by SA0865.
- ATP + Deamino-NAD+ + Ammonium -> AMP + H+ + NAD+ + Diphosphate in the cytosol. NAD synthase (nh3) (EC 6.3.1.5), encoded by SA1728.
- 2-Amino-3-phosphonopropanoate + N-Acetyl-L-2-amino-6-oxopimelate -> 3-Phosphonopyruvate + N6-Acetyl-LL-2,6-diaminoheptanedioate in the cytosol. NALN6, encoded by SA1544 or SA0902.
- H2O + Nicotinamide -> Nicotinate + Ammonium in the cytosol. nicotinamidase (EC 3.5.1.19), encoded by SA1734.
- H+ [extraorganism] + Nitrite [extraorganism] <-> H+ [cytosol] + Nitrite [cytosol]. nitrite transport in via proton symport, reversible, encoded by SA0293.
- 2 H+ [cytosol] + Nitrate [cytosol] + Ubiquinol-8 [cytosol] -> 2 H+ [extraorganism] + H2O [cytosol] + Nitrite [cytosol] + Ubiquinone-8 [cytosol]. Nitrate reductase (Ubiquinol-8) (EC 1.7.99.4), encoded by (SA2185) and (SA2183) and (SA2184) and (SA2182).
- H2O + NADP+ + D-Nopaline -> 2-Oxoglutarate + L-Arginine + H+ + NADPH in the cytosol. D-nopaline dehydrogenase (EC 1.5.1.19), encoded by SA2095.
- H2O + NADP+ + Octopine -> L-Arginine + H+ + NADPH + Pyruvate in the cytosol. D-octopine dehydrogenase, encoded by SA2095.
- Dihydrolipoamide + NAD+ <-> H+ + Lipoamide + NADH in the cytosol. Pyruvate dehydrogenase (dihydrolipoamide dehydrogenase) reversible (EC 1.8.1.4), encoded by SA1349 or SA0946.
- ATP + D-Tagatose 6-phosphate -> ADP + H+ + D-Tagatose 1,6-biphosphate in the cytosol. Phosphofructokinase (EC 2.7.1.11), encoded by SA1995.
- D-Glycerate 2-phosphate <-> 3-Phospho-D-glycerate in the cytosol. phosphoglycerate mutase (EC 5.4.2.1), encoded by SA0730 or SA0361 or SA2204.
- 0.02 CDPdiacylglycerol (Saureus) + Glycerol 3-phosphate <-> CMP + H+ + 0.02 Phosphatidylglycerophosphate (Saureus) in the cytosol. Phosphatidylglycerol synthase (Saureus) (EC 2.7.8.5), encoded by SA1126.
- H2O + 0.02 Phosphatidylglycerophosphate (Saureus) -> 0.02 Phosphatidylglycerol (Saureus) + Phosphate in the cytosol. Phosphatidylglycerol phosphate phosphatase (Saureus) (EC 3.1.3.27), encoded by SA1250.
- 0.04 Phosphatidylglycerol (Saureus) <-> 0.02 Cardiolipin (Saureus) + Glycerol in the cytosol. Cardiolipin Synthase (Saureus), encoded by SA1891 or SA1155.
- Glycerol [cytosol] <-> Glycerol [extraorganism]. glycerol transport via channel, encoded by SA1140.
- H2O + Diphosphate -> H+ + 2 Phosphate in the cytosol. inorganic diphosphatase (EC 3.6.1.1), encoded by SA1735.
- H2O + 1-(5-Phosphoribosyl)-AMP -> 1-(5-Phosphoribosyl)-5-[(5-phosphoribosylamino)methylideneamino]imidazole-4-carboxamide in the cytosol. phosphoribosyl-AMP cyclohydrolase (EC 3.5.4.19), encoded by SA2464.
- 1-(5-Phosphoribosyl)-5-[(5-phosphoribosylamino)methylideneamino]imidazole-4-carboxamide -> 5-[(5-phospho-1-deoxyribulos-1-ylamino)methylideneamino]-1-(5-phosphoribosyl)imidazole-4-carboxamide in the cytosol. _1-(5-phosphoribosyl)-5-[(5-phosphoribosylamino)methylideneamino)imidazole-4-carboxamide isomerase (irreversible) (EC 5.3.1.16), encoded by SA2466.
- L-Glutamine + 5-[(5-phospho-1-deoxyribulos-1-ylamino)methylideneamino]-1-(5-phosphoribosyl)imidazole-4-carboxamide -> 5-Amino-1-(5-Phospho-D-ribosyl)imidazole-4-carboxamide + D-erythro-1-(Imidazol-4-yl)glycerol 3-phosphate + L-Glutamate + H+ in the cytosol. Imidazole-glycerol-3-phosphate synthase (EC 2.4.2.-, 4.1.3.-, 4.3.2.), encoded by (SA2465) and (SA2467).
- D-erythro-1-(Imidazol-4-yl)glycerol 3-phosphate -> H2O + 3-(Imidazol-4-yl)-2-oxopropyl phosphate in the cytosol. imidazoleglycerol-phosphate dehydratase (EC 4.2.1.19), encoded by SA2468.
- H2O + Maleamate -> Maleate + Ammonium in the cytosol. Pyrazinamidase (EC 3.5.1.107), encoded by SA1734.
- ATP + L-Ribulose -> ADP + H+ + L-Ribulose 5-phosphate in the cytosol. L-ribulokinase (L-ribulose) (EC 2.7.1.16), encoded by SA0510.
- Streptomycin + ATP + H+ -> 3"-Adenylylstreptomycin + Diphosphate in the cytosol. streptomycin 3"-adenylyltransferase (EC 2.7.7.47), encoded by SA0765 or SA2385 or SA1481 or SA1952 or SA0049.
- Sedoheptulose 7-phosphate <-> D-Glycero-D-manno-heptose 7-phosphate in the cytosol. sedoheptulose 7-phosphate isomerase (reversible), encoded by SA0306.
- ATP + D-Glycero-D-manno-heptose 7-phosphate -> ADP + D-Glycero-D-manno-heptose 1,7-bisphosphate + H+ in the cytosol. D-glycero-D-manno-heptose 7-phosphate kinase, encoded by SA0597.
- D-Glycero-D-manno-heptose 1,7-bisphosphate + H2O -> D-Glycero-D-manno-heptose 1-phosphate + Phosphate in the cytosol. D-glycero-D-manno-heptose 1,7-bisphosphate phosphatase, encoded by SA0513.
- ATP + D-Glycero-D-manno-heptose 1-phosphate + H+ -> ADP-D-glycero-D-manno-heptose + Diphosphate in the cytosol. D-glycero-D-manno-hepose 1-phosphate adenyltransferase (EC 2.7.7.70), encoded by SA0597.
- 7.7 Fatty acid (Iso-C17:0) + 18.1 Fatty acid (Anteiso-C17:0) + 19.3 Fatty acid (Iso-C15:0) + 32.7 Fatty acid (Anteiso-C15:0) + 4.7 Fatty acid (iso-C16:0) + 10.1 Hexadecanoate (n-C16:0) -> SA Free Fatty Acids in the cytosol. Free Fatty Acid composition for SA, no gene assigned.
- 0.42 1,2-Diacylglycerol (E.coli) + 0.6 Diglucosyl Diglyceride (SA) + 0.01 SA Free Fatty Acids + 2.51 Cardiolipin (Ecoli) + 0.01 Phosphatidylananine_SA + 0.89 Phosphatidylethanolamine (ecoli) + 2.31 Phosphatidylglycerol (Ecoli) + 0.01 Phosphatidylglycine_SA + 0.01 Phosphatidylleucine_SA + 0.15 Phosphatidyllysine_SA -> H2O in the cytosol. SA biomass 2 lipids only, no gene assigned. Closed in the default model.
- L-Serine -> Ammonium + Pyruvate in the cytosol. L-serine deaminase (rev) (EC 4.3.1.17), encoded by SA2319 and SA2318.
- ATP + L-Serine + tRNA(Ser) -> AMP + Diphosphate + L-Seryl-tRNA(Ser) in the cytosol. Seryl-tRNA synthetase (EC 6.1.1.11), encoded by SA0009.
- Isochorismate + Succinate semialdehyde-thiamin diphosphate anion -> 2-Succinyl-6-hydroxy-2,4-cyclohexadiene-1-carboxylate + Pyruvate + Thiamine diphosphate in the cytosol. _2-succinyl-6-hydroxy-2,4-cyclohexadiene 1-carboxylate synthase, encoded by SA0896.
- dihydrosirohydrochlorin + NAD+ -> H+ + NADH + sirohydrochlorin in the cytosol. sirohydrochlorin dehydrogenase (NAD) (EC 1.3.1.76), encoded by SA2412.
- L-Cysteine + O-Succinyl-L-homoserine -> L-Cystathionine + H+ + Succinate in the cytosol. O-succinylhomoserine lyase (L-cysteine) (EC 4.2.99.9), encoded by SA0347.
- L-Cystathionine + H2O -> L-Homocysteine + Ammonium + Pyruvate in the cytosol. cystathionine b-lyase (EC 4.4.1.8), encoded by SA0346.
- 5-Methyltetrahydrofolate + L-Homocysteine -> H+ + L-Methionine + 5,6,7,8-Tetrahydrofolate in the cytosol. methionine synthase (EC 2.1.1.13), encoded by (SA0344) and (SA0345).
- ATP + H2O + L-Methionine -> S-Adenosyl-L-methionine + Phosphate + Diphosphate in the cytosol. methionine adenosyltransferase (EC 2.5.1.6), encoded by SA1608.
- S-Adenosyl-L-methionine + H+ <-> S-Adenosylmethioninamine + CO2 in the cytosol. Adenosylmethionine decarboxylase (EC 4.1.1.50), no gene assigned.
- 2-Octaprenyl-6-methoxy-1,4-benzoquinone + S-Adenosyl-L-methionine -> 2-Octaprenyl-3-methyl-6-methoxy-1,4-benzoquinone + S-Adenosyl-L-homocysteine + H+ in the cytosol. URFGTT (EC 2.1.1.163, 2.1.1.201), encoded by SA1303.
- S-Adenosyl-L-homocysteine + H2O -> Adenine + S-Ribosyl-L-homocysteine in the cytosol. S-adenosylhomocysteine nucleosidase (EC 3.2.2.9), encoded by SA1427.
- ATP + L-Methionine + tRNA(Met) -> AMP + L-Methionyl-tRNA (Met) + Diphosphate in the cytosol. Methionyl-tRNA synthetase (EC 6.1.1.10), encoded by (SA0448) or (SA1059 or SA0909).
- L-Homocysteine + 5-Methyltetrahydropteroyltri-L-glutamate -> Tetrahydropteroyltri-L-glutamate + L-Methionine in the cytosol. _5-methyltetrahydropteroyltriglutamate-homocysteine S-methyltransferase (EC 2.1.1.14), encoded by SA0344.
- H2O + O-Succinyl-L-homoserine <-> 2-Oxobutanoate + H+ + Ammonium + Succinate in the cytosol. O-succinylhomoserine lyase (elimination), reversible (EC 4.2.99.9), encoded by SA0419.
- 2 Farnesyl diphosphate + H+ + NADPH -> NADP+ + 2 Diphosphate + Squalene in the cytosol. Squalene synthase (EC 2.5.1.21), encoded by SA2348.
- FADH2 + Ubiquinone-8 <-> FAD + Ubiquinol-8 in the cytosol. succinate dehyrdogenase, encoded by (SA0996) and (SA0995) and (SA0994).
- Spectinomycin + ATP + H+ -> 3''-Adenylylspectinomycin + Diphosphate in the cytosol. spectinomycin 3"-adenylyltransferase (EC 2.7.7.47), encoded by SA0765 or SA2385 or SA1481 or SA1952 or SA0049.
- meso-2,6-Diaminoheptanedioate + ATP + UDP-N-acetylmuramoyl-L-alanyl-D-glutamate -> ADP + H+ + Phosphate + UDP-N-acetylmuramoyl-L-alanyl-D-gamma-glutamyl-meso-2,6-diaminopimelate in the cytosol. UDP-N-acetylmuramoyl-L-alanyl-D-glutamyl-meso-2,6-diaminopimelate synthetase (EC 6.3.2.13), encoded by SA0876 or SA1708.
- N-Acetyl-D-glucosamine 1-phosphate + H+ + UTP -> Diphosphate + UDP-N-acetyl-D-glucosamine in the cytosol. UDP-N-acetylglucosamine diphosphorylase (EC 2.7.7.23), encoded by (SA1974) or (SA0457).
- 2 H2O + UDP-N-acetyl-D-glucosamine -> N-Acetyl-D-glucosamine + 2 H+ + Phosphate + UMP in the cytosol. Tag O reaction for initiation of teichoic acid, no gene assigned.
- N-Acetyl-D-glucosamine + 25 CDPglycerol + UDP-N-acetyl-D-mannosamine -> 25 CMP + glycerol teichoic acid (n=25), unlinked, unsubstituted + 26 H+ + UDP in the cytosol. glycerol teichoic acid synthesis (no sub, n=25), encoded by (SA0594) and (SA0244) and (SA0595 or SA0243) and (SA0597) and (SA0593) and (SA0596) and (SA0522 or SA0523) and (SA0592).
- UDP-N-acetyl-D-glucosamine <-> UDP-N-acetyl-D-mannosamine in the cytosol. UDP-N-acetylglucosamine 2-epimerase (EC 5.1.3.14), encoded by (SA1913) or (SA0150 or SA0159).
- H2O + UDP-N-acetyl-D-glucosamine <-> N-Acetyl-D-mannosamine + H+ + UDP in the cytosol. UDP-N-acetyl-D-glucosamine 2-epimerase (Hydrolysis) (EC 5.1.3.14), encoded by (SA1913) or (SA0150 or SA0159).
- UDP-N-acetyl-D-glucosamine -> UDP-N-acetyl-D-galactosamine in the cytosol. UDP-N-acetylglucosamine 4-epimerase (EC 5.1.3.7), no gene assigned.
- all trans Decaprenyl diphosphate + Isopentenyl diphosphate -> Diphosphate + Undecaprenyl diphosphate in the cytosol. undecaprenyl-diphosphate synthase (EC 2.5.1.31), encoded by SA1103.
- Reduced FMN + NADP+ -> FMN + H+ + NADPH in the cytosol. NAD(P)H-flavin oxidoreductase, encoded by SA0328 or SA0518.
- FMN + H+ + NADH -> Reduced FMN + NAD+ in the cytosol. FMN reductase (EC 1.5.1.-, 1.5.1.36, 1.5.1.39), encoded by SA0817.
- Formate [extraorganism] + H+ [extraorganism] -> Formate [cytosol] + H+ [cytosol]. formate transport in via proton symport, encoded by SA0293.
- Formate [cytosol] + H+ [extraorganism] -> Formate [extraorganism] + H+ [cytosol]. formate transport out via proton antiport, encoded by SA0293.
- Reduced thioredoxin + UTP -> dUTP + H2O + Oxidized thioredoxin in the cytosol. ribonucleoside-triphosphate reductase (UTP) (EC 1.17.4.2), encoded by SA2410.
- H+ + NADPH + Oxidized thioredoxin -> NADP+ + Reduced thioredoxin in the cytosol. thioredoxin reductase (NADPH) (EC 1.8.1.9), encoded by SA2162 or SA0719.